Cardiolipin Biosynthesis CL(i-12:0/17:0/18:0/24:0) (SMP0302660)

Organism: Mus musculus
Category: Metabolite Pathway / Metabolic

Summary
Cardiolipin (CL) is an important component of the inner mitochondrial membrane where it constitutes about 20% of the total lipid composition. It is essential for the optimal function of numerous enzymes that are involved in mitochondrial energy metabolism (Wikipedia). Cardiolipin biosynthesis occurs mainly in the mitochondria, but there also exists an alternative synthesis route for CDP-diacylglycerol that takes place in the endoplasmic reticulum. This second route may supplement this pathway. All membrane-localized enzymes are coloured dark green in the image. First, dihydroxyacetone phosphate (or glycerone phosphate) from glycolysis is used by the cytosolic enzyme glycerol-3-phosphate dehydrogenase [NAD(+)] to synthesize sn-glycerol 3-phosphate. Second, the mitochondrial outer membrane enzyme glycerol-3-phosphate acyltransferase esterifies an acyl-group to the sn-1 position of sn-glycerol 3-phosphate to form 1-acyl-sn-glycerol 3-phosphate (lysophosphatidic acid or LPA). Third, the enzyme 1-acyl-sn-glycerol-3-phosphate acyltransferase converts LPA into phosphatidic acid (PA or 1,2-diacyl-sn-glycerol 3-phosphate) by esterifying an acyl-group to the sn-2 position of the glycerol backbone. PA is then transferred to the inner mitochondrial membrane to continue cardiolipin synthesis. Fourth, magnesium-dependent phosphatidate cytidylyltransferase catalyzes the conversion of PA into CDP-diacylglycerol. Fifth, CDP-diacylglycerol--glycerol-3-phosphate 3-phosphatidyltransferase synthesizes phosphatidylglycerophosphate (PGP). Sixth, phosphatidylglycerophosphatase and protein-tyrosine phosphatase dephosphorylates PGP to form phosphatidylglycerol (PG). Last, cardiolipin synthase catalyzes the synthesis of cardiolipin by transferring a phosphatidyl group from a second CDP-diacylglycerol to PG. It requires a divalent metal cation cofactor.

Reactions among these elements
1. Dihydroxyacetone phosphate + NADH => Glycerol 3-phosphate + NAD; catalyst: Glycerol-3-phosphate dehydrogenase [NAD(+)], cytoplasmic (Gpd1)
2. Isododecanoyl-CoA + Glycerol 3-phosphate => Coenzyme A + LysoPA(i-12:0/0:0); catalyst: Glycerol-3-phosphate acyltransferase

Proteins
Glycerol-3-phosphate dehydrogenase [NAD(+)], cytoplasmic (Gpd1, P13707); Glycerol-3-phosphate dehydrogenase [NAD(+)], cytoplasmic (Gpd1, Q5DTS5); 1-Acyl-sn-glycerol-3-phosphate acyltransferase epsilon (Agpat5, Q9D1E8); 1-acyl-sn-glycerol-3-phosphate acyltransferase epsilon (Agpat5, Q8CGN6); Phosphatidate cytidylyltransferase 2 (Cds2, Q99L43); Phosphatidate cytidylyltransferase 2 (Cds2, Q6NSU1); CDP-diacylglycerol--glycerol-3-phosphate 3-phosphatidyltransferase, mitochondrial (Pgs1, Q8BHF7); CDP-diacylglycerol--glycerol-3-phosphate 3-phosphatidyltransferase, mitochondrial (Pgs1, Q8R4R7); Phosphatidylglycerophosphatase and protein-tyrosine phosphatase 1 (Ptpmt1, Q66GT5); Phosphatidylglycerophosphatase and protein-tyrosine phosphatase 1 (Ptpmt1, Q9D622); Glycerol-3-phosphate acyltransferase; Cardiolipin synthase

Genes in the diagram
Gpam, Crls1

Metabolites
CDP-DG(18:0/24:0); Coenzyme A; Cytidine monophosphate; Cytidine triphosphate; Dihydroxyacetone phosphate; Glycerol 3-phosphate; Heptadecanoyl-CoA; Hydrogen Ion; Isododecanoyl-CoA; LysoPA(i-12:0/0:0); NAD; NADH; PG(16:0/16:0); Phosphate; Pyrophosphate; Water

References
PMID 3027100, PMID 3755721, PMID 3015943, PMID 1721057, PMID 16682971, PMID 16141072